SRR9275565.asm1 (Gibbons-Lab/2021_microbiome_course_data): Folate Metabolism
Organism: an organism or community that the file does not name
19 reactions and 21 genes.
The model file names no subsystems; reactions are grouped by the subsystem or pathway that their identifiers have in BiGG, VMH, KEGG or MetaCyc, so a group may be only a fragment of its pathway.

1. Alkaline phosphatase  Dihydroneopterin (AKP1), EC 3.1.3.1
   2-Amino-4-hydroxy-6-(erythro-1,2,3-trihydroxypropyl)dihydropteridine triphosphate + 3 H2O -> Dihydroneopterin + 2 H+ + 3 Phosphate  (cytosol)
   Genes: k141_1135_27 or k141_1162_78 or k141_350_60

2. Folate reductase (FOLR2), EC 1.5.1.3
   Folate + NADPH + H+ -> 7,8-Dihydrofolate + NADP+  (cytosol)
   Genes: k141_894_94

3. Formimidoyltransferase cyclodeaminase reversible (FTCD), EC 4.3.1.4
   5-Formiminotetrahydrofolate + 2 H+ -> 5,10-Methenyltetrahydrofolate + Ammonium  (cytosol)
   Genes: k141_450_71 or k141_450_73

4. Methenyltetrahydrofolate cyclohydrolase (MTHFC), EC 1.5.1.15, 3.5.4.9
   H2O + 5,10-Methenyltetrahydrofolate <-> 10-Formyltetrahydrofolate + H+  (cytosol)
   Genes: k141_450_73 or k141_524_19 or k141_688_55

5. Formyltetrahydrofolate deformylase (FTHFD), EC 3.5.1.10
   10-Formyltetrahydrofolate + H2O -> Formate + H+ + 5,6,7,8-Tetrahydrofolate  (cytosol)
   Genes: k141_712_125

6. Formate-tetrahydrofolate ligase (FTHFLi), EC 6.3.4.3
   ATP + Formate + 5,6,7,8-Tetrahydrofolate -> 10-Formyltetrahydrofolate + ADP + Phosphate  (cytosol)
   Genes: k141_524_19 or k141_688_55

7. Glycine Cleavage System (GLYCL), EC 1.4.4.2, 1.8.1.4, 2.1.2.10
   Glycine + NAD+ + 5,6,7,8-Tetrahydrofolate -> CO2 + 5,10-Methylenetetrahydrofolate + NADH + Ammonium  (cytosol)
   Genes: k141_1147_148 or (k141_1147_148 and k141_628_148 and k141_726_123 and k141_752_30)

8. Methylenetetrahydrofolate dehydrogenase (NADP) (MTHFD), EC 1.5.1.5
   5,10-Methylenetetrahydrofolate + NADP+ <-> 5,10-Methenyltetrahydrofolate + NADPH  (cytosol)
   Genes: k141_524_19 or k141_688_55

9. Methenyltetrahydrofolate cyclohydrolase (MTHFC_1), EC 1.5.1.15, 3.5.4.9
   H2O + 5,10-Methenyltetrahydrofolate -> 10-Formyltetrahydrofolate + H+  (cytosol)
   Genes: k141_688_55

10. Tetrahydrofolate aminomethyltransferase (THFAT), EC 2.1.2.10
   H2O + 5,10-Methenyltetrahydrofolate -> 5-Formyltetrahydrofolate + H+  (cytosol)
   Genes: k141_524_18

11. Aminomethyltransferase (FOMETRi), EC 2.1.2.10
   5-Formyltetrahydrofolate + H+ -> H2O + 5,10-Methenyltetrahydrofolate  (cytosol)
   Genes: k141_726_123

12. 5 formethyltetrahydrofolate cyclo ligase (FTHFCL), EC 6.3.3.2
   5-Formyltetrahydrofolate + ATP -> ADP + 5,10-Methenyltetrahydrofolate + Phosphate  (cytosol)
   Genes: k141_755_7

13. 5-Formyltetrahydrofolate (GLUFT), EC 2.1.2.5
   5-Formyltetrahydrofolate + L-Glutamate -> N-Formyl-L-glutamate + 5,6,7,8-Tetrahydrofolate  (cytosol)
   Genes: k141_450_71

14. Methylenetetrahydrofolate dehydrogenase  NAD (MTHFD2i), EC 1.5.1.15
   5,10-Methylenetetrahydrofolate + NAD+ -> 5,10-Methenyltetrahydrofolate + NADH  (cytosol)
   Genes: k141_388_63 or k141_688_55

15. 5,10-methylenetetrahydrofolate reductase (NADH) (MTHFR2), EC 1.5.1.20
   2 H+ + 5,10-Methylenetetrahydrofolate + NADH -> 5-Methyltetrahydrofolate + NAD+  (cytosol)
   Genes: k141_409_8

16. 5 10 methylenetetrahydrofolatereductase  NADPH (MTHFR3), EC 1.5.1.20
   2 H+ + 5,10-Methylenetetrahydrofolate + NADPH -> 5-Methyltetrahydrofolate + NADP+  (cytosol)
   Genes: k141_1194_155 or k141_409_8

17. Glycolaldehyde dehydrogenase (GCALDD), EC 1.2.1.21
   Glycolaldehyde + H2O + NAD+ -> Glycolate + 2 H+ + NADH  (cytosol)

18. 2-amino-4-hydroxy-6-hydroxymethyldihydropteridine diphosphokinase (HPPK)
   2 Amino 4 hydroxy 6 hydroxymethyl 7 8 dihydropteridine + ATP -> 2 Amino 4 hydroxy 6 hydroxymethyl 7 8 dihydropteridine diphosphate + AMP + H+  (cytosol)
   Genes: k141_1162_60 or k141_752_12

19. Dihydropteroate synthase (FOLD3), EC 2.5.1.15
   2 Amino 4 hydroxy 6 hydroxymethyl 7 8 dihydropteridine diphosphate + 4-Aminobenzoate -> Dihydropteroate + Diphosphate  (cytosol)
   Genes: k141_350_71

Genes: k141_1135_27, k141_1162_78, k141_350_60, k141_350_71, k141_894_94, k141_726_123, k141_450_71, k141_450_73, k141_755_7, k141_712_125, k141_524_19, k141_688_55, k141_1147_148, k141_628_148, k141_752_30, k141_1162_60, k141_752_12, k141_388_63, k141_409_8, k141_1194_155, k141_524_18